One subsystem of GCA_000024265.1 (dienerlab/2026_strain_course), a genome-scale metabolic model of an organism or community that the file does not name: 3 reactions and 1 gene.

- NAD + CoA + 3-Oxo-2-methylpropanoate -> CO2 + NADH + Propionyl-CoA in the cytosol. 2-Methyl-3-oxopropanoate:NAD+ oxidoreductase (CoA-propanoylating) (EC 1.2.1.27), encoded by CP001726_1_1834.
- H2O + NAD + CoA + 3-Oxo-2-methylpropanoate -> H+ + NADH + H2CO3 + Propionyl-CoA in the cytosol. 3-Oxopropanoate:NAD+ oxidoreductase (decarboxylating, CoA-acetylating) (EC 1.2.1.27), encoded by CP001726_1_1834.
- NAD + CoA + (2S)-2-methyl-3-oxopropanoate -> CO2 + NADH + Propionyl-CoA in the cytosol. (S)-Methylmalonate semialdehyde:NAD+ oxidoreductase (CoA-propanoylating) (EC 1.2.1.27), encoded by CP001726_1_1834.

Subsystem: 2,4-dinitrotoluene degradation